One subsystem of AGORA2 Salmonella enterica subsp enterica serovar Enteritidis str 607308 9, a genome-scale metabolic model of Salmonella enterica subsp enterica serovar Enteritidis str 607308 9, version 2.01: 5 reactions and 6 genes.

1. Carnityl-CoA dehydratse, EC 4.2.1.149
   L-Carnitinyl-CoA <=> crotonobetainyl-CoA + H2O  (cytosol)
   Genes: SEEE3089_RS25840

2. 2,3-dihydroxybenzoate adenylate synthase, EC 2.7.7.58
   2,3-Dihydroxybenzoate + ATP + H+ => (2,3-Dihydroxybenzoyl)adenylate + Diphosphate  (cytosol)
   Genes: SEEE3089_RS44630

3. NADPH protein-disulfide oxidoreductase
   NADP+ + Protein dithiol <=> H+ + NADPH + Protein disulfide  (cytosol)
   Genes: SEEE3089_RS31610

4. Tricarballylate oxidase
   Ubiquinone-8 + Tricarballylate => cis-Aconitate + Ubiquinol-8  (cytosol)
   Genes: SEEE3089_RS26815 and SEEE3089_RS26820

5. Peptide-methionine thioredoxin-disulfide S-oxidoreductase
   H2O + Peptide-L-methionine + Oxidized thioredoxin <=> Peptide-L-methionine (R)-S-oxide + Reduced thioredoxin  (cytosol)
   Genes: SEEE3089_RS33730

Genes: SEEE3089_RS25840, SEEE3089_RS44630, SEEE3089_RS31610, SEEE3089_RS26815, SEEE3089_RS26820, SEEE3089_RS33730

Subsystem: Others